148942.549 (emmamglass/PATHGENN): Nitrotoluene degradation
Organism: Streptococcus equi subsp. equi
3 reactions and 2 genes.
The model file names no subsystems; reactions are grouped by the subsystem or pathway that their identifiers have in BiGG, VMH, KEGG or MetaCyc, so a group may be only a fragment of its pathway.
Gene identifiers with a prefix, such as caph:CGC49_06600, appear to be sequence matches in KEGG and can belong to other species.

reaction | equation | compartment | EC | gene rule | PMID
rxn07804 | Trinitrotoluene + 2 NADPH + 2 H+ <=> 4-Hydroxylamino-2,6-dinitrotoluene + H2O + 2 NADP | cytosol | 1.-.-.- | caph:CGC49_06600 or sli:Slin_2079 | -
rxn07807 | 2 NADH + 2 H+ + Trinitrotoluene <=> H2O + 2 NAD + 4-Hydroxylamino-2,6-dinitrotoluene | cytosol | 1.-.-.- | caph:CGC49_06600 or sli:Slin_2079 | -
rxn07832 | 2 NADH + 2 H+ + Trinitrotoluene <=> 2-Hydroxylamino-4,6-dinitrotoluene + H2O + 2 NAD | cytosol | 1.-.-.- | caph:CGC49_06600 or sli:Slin_2079 | -

Genes: caph:CGC49_06600, sli:Slin_2079